fatty acid biosynthesis initiation I in an organism or community that the file does not name
Subsystem of ecoli_k12-draft (kshitijtandon/fisabio-gapseq-workshop), a genome-scale metabolic model of an organism or community that the file does not name. It holds 12 reactions and 9 genes.

1. Acetyl-CoA carbon-dioxide ligase, EC 2.1.3.15
   Acetyl-CoA + carboxybiotin → Malonyl-CoA + BIOT  (cytosol)
   Genes: NP_414727.1 and NP_416819.1

2. Malonyl-CoA:[acyl-carrier-protein] S-malonyltransferase, EC 2.3.1.39
   Malonyl-CoA + ACP → CoA + Malonyl-acyl-carrierprotein-  (cytosol)
   Genes: NP_414579.4 or NP_416216.5 or NP_416319.1 or NP_415610.1
   KEGG R01626; MetaNetX MNXR101421

3. Octanoyl-[acyl-carrier protein]:malonyl-[acyl-carrier-protein] C-acyltransferase (decarboxylating), EC 2.3.1.180
   H+ + Octanoyl-ACP + Malonyl-acyl-carrierprotein- → CO2 + 3-oxodecanoyl-acp + ACP  (cytosol)
   Genes: NP_414579.4 or NP_416216.5 or NP_416319.1 or NP_415609.1 or NP_415613.1 or NP_416826.1
   KEGG R04960; MetaNetX MNXR109251

4. acetyl-CoA:[acyl-carrier-protein] S-acetyltransferase, EC 2.3.1.180
   Acetyl-CoA + ACP ⇌ CoA + Acetyl-ACP  (cytosol)
   Genes: NP_414579.4 or NP_416216.5 or NP_416319.1 or NP_415609.1
   KEGG R01624; MetaNetX MNXR95376

5. Acyl-[acyl-carrier-protein]:malonyl-[acyl-carrier-protein] C-acyltransferase (decarboxylating), EC 2.3.1.180
   H+ + Malonyl-acyl-carrierprotein- + Acetyl-ACP → CO2 + Acetoacetyl-ACP + ACP  (cytosol)
   Genes: NP_414579.4 or NP_416216.5 or NP_416319.1 or NP_415609.1 or NP_415613.1 or NP_416826.1
   KEGG R04355; MetaNetX MNXR100912

6. Tetradecanoyl-[acyl-carrier protein]:malonyl-[acyl-carrier-protein] C-acyltransferase (decarboxylating), EC 2.3.1.180
   H+ + Myristoyl-ACP + Malonyl-acyl-carrierprotein- → CO2 + 3-oxohexadecanoyl-acp + ACP  (cytosol)
   Genes: NP_414579.4 or NP_416216.5 or NP_416319.1 or NP_415609.1 or NP_415613.1 or NP_416826.1
   KEGG R04968; MetaNetX MNXR109257

7. dodecanoyl-[acyl-carrier-protein]:malonyl-[acyl-carrier-protein] C-acyltransferase (decarboxylating), EC 2.3.1.180
   H+ + Dodecanoyl-ACP + Malonyl-acyl-carrierprotein- → CO2 + 3-oxotetradecanoyl-acp + ACP  (cytosol)
   Genes: NP_414579.4 or NP_416216.5 or NP_416319.1 or NP_415609.1 or NP_415613.1 or NP_416826.1
   KEGG R04726; MetaNetX MNXR109082

8. butyryl-[acyl-carrier protein]:malonyl-[acyl-carrier-protein] C-acyltransferase (decarboxylating), EC 2.3.1.180
   H+ + Butyryl-ACP + Malonyl-acyl-carrierprotein- → CO2 + 3-Oxohexanoyl-[acp] + ACP  (cytosol)
   Genes: NP_414579.4 or NP_416216.5 or NP_416319.1 or NP_415609.1 or NP_415613.1 or NP_416826.1
   KEGG R04952; MetaNetX MNXR109245

9. Decanoyl-[acyl-carrier protein]:malonyl-[acyl-carrier-protein] C-acyltransferase (decarboxylating), EC 2.3.1.180
   H+ + Decanoyl-ACP + Malonyl-acyl-carrierprotein- → CO2 + 3-oxododecanoyl-acp + ACP  (cytosol)
   Genes: NP_414579.4 or NP_416216.5 or NP_416319.1 or NP_415609.1 or NP_415613.1 or NP_416826.1
   KEGG R04963; MetaNetX MNXR109254

10. hexanoyl-[acyl-carrier protein]:malonyl-[acyl-carrier-protein] C-acyltransferase (decarboxylating), EC 2.3.1.180
   H+ + Hexanoyl-ACP + Malonyl-acyl-carrierprotein- → CO2 + 3-oxooctanoyl-acp + ACP  (cytosol)
   Genes: NP_414579.4 or NP_416216.5 or NP_416319.1 or NP_415609.1 or NP_415613.1 or NP_416826.1
   KEGG R04957; MetaNetX MNXR109248

11. beta-ketoacyl-ACP synthase (2), EC 2.3.1.180
   H+ + Acetyl-CoA + Malonyl-acyl-carrierprotein- → CO2 + CoA + Acetoacetyl-ACP  (cytosol)
   Genes: NP_415609.1
   KEGG R10707; MetaNetX MNXR100913

12. Acetyl-CoA:carbon-dioxide ligase (ADP-forming), EC 2.1.3.15
   Acetyl-CoA + Carboxybiotin-carboxyl-carrier protein → Malonyl-CoA + Holo-[carboxylase]  (cytosol)
   Genes: NP_414727.1 and NP_416819.1
   KEGG R04386; MetaNetX MNXR95220

Genes: NP_414727.1, NP_416819.1, NP_414579.4, NP_416216.5, NP_416319.1, NP_415609.1, NP_415613.1, NP_416826.1, NP_415610.1